Pyruvate metabolism in Lactobacillus sp. UMNPBX1
Subsystem of Lactobacillus sp. UMNPBX1 (Tjmoutinho/Lactobacillus), a genome-scale metabolic model of Lactobacillus sp. UMNPBX1. It holds 8 reactions and 9 genes.
The model file names no subsystems; reactions are grouped by the subsystem or pathway that their identifiers have in BiGG, VMH, KEGG or MetaCyc, so a group may be only a fragment of its pathway.

1. (R)-Lactate:ferricytochrome-c 2-oxidoreductase, EC 1.1.2.4
   2 Cytochrome c3+ + D-Lactate ⇌ Pyruvate + 2 H+ + 2 Cytochrome c2+  (cytosol)
   Genes: 2042046_._3_._peg_._2082 or 2042046_._3_._peg_._511

2. Pyruvate:oxygen 2-oxidoreductase (phosphorylating), EC 1.2.3.3
   O2 + Phosphate + Pyruvate + H+ → CO2 + H2O2 + Acetylphosphate  (cytosol)
   Genes: 2042046_._3_._peg_._1064

3. ATP:pyruvate,water phosphotransferase, EC 2.7.9.2
   H2O + ATP + Pyruvate → Phosphate + AMP + Phosphoenolpyruvate + 3 H+  (cytosol)
   Genes: 2042046_._3_._peg_._1652

4. phosphate:oxaloacetate carboxy-lyase (adding phosphate;phosphoenolpyruvate-forming), EC 4.1.1.31
   Phosphate + Oxaloacetate + H+ ⇌ H2O + CO2 + Phosphoenolpyruvate  (cytosol)
   Genes: 2042046_._3_._peg_._1779

5. (R)-Lactate:NAD+ oxidoreductase, EC 1.1.1.28
   NAD + D-Lactate ⇌ NADH + Pyruvate + H+  (cytosol)
   Genes: (2042046_._3_._peg_._2082 or 2042046_._3_._peg_._511) or (2042046_._3_._peg_._2082 or 2042046_._3_._peg_._511)

6. (S)-Lactate:ferricytochrome-c 2-oxidoreductase, EC 1.1.2.3
   2 Cytochrome c3+ + L-Lactate ⇌ Pyruvate + 2 H+ + 2 Cytochrome c2+  (cytosol)
   Genes: 2042046_._3_._peg_._1014 or 2042046_._3_._peg_._2000 or 2042046_._3_._peg_._2169

7. oxaloacetate carboxy-lyase (pyruvate-forming), EC 1.1.1.38, 1.1.1.40, 4.1.1.112
   Oxaloacetate + H+ → CO2 + Pyruvate  (cytosol)
   Genes: 2042046_._3_._peg_._1086

8. Pyruvaldehyde:NAD+ oxidoreductase, EC 1.2.1.22, 1.2.1.23, 1.2.1.3
   H2O + NAD + 2-Oxopropanal → NADH + Pyruvate + 2 H+  (cytosol)